Theobroma_cacao_SEED_model (dengxiao01/model_contorl): Pentose phosphate pathway
Organism: Theobroma cacao
17 reactions and 16 genes.
The model file names no subsystems; reactions are grouped by the subsystem or pathway that their identifiers have in BiGG, VMH, KEGG or MetaCyc, so a group may be only a fragment of its pathway.

- ATP + ribose-5-phosphate => AMP + H+ + PRPP in the cytosol_0. ATP D ribose 5 phosphate diphosphotransferase (EC 2.7.6.1), encoded by Thecc1EG001872t1 or Thecc1EG010478t1 or Thecc1EG015773t1.
- ribose-5-phosphate <=> D-Ribulose5-phosphate in the cytosol_0. D ribose 5 phosphate aldose ketose isomerase (EC 5.3.1.6), encoded by Thecc1EG026379t1 or Thecc1EG010816t1.
- ribose-5-phosphate <=> D-Ribulose5-phosphate in the nucleus_0. D ribose 5 phosphate aldose ketose isomerase n0 (EC 5.3.1.6), encoded by Thecc1EG026379t1 or Thecc1EG010816t1.
- NADP + 6-Phospho-D-gluconate => NADPH + CO2 + D-Ribulose5-phosphate in the mitochondria_0. 6-Phospho-D-gluconate:NADP+ 2-oxidoreductase (decarboxylating) (EC 1.1.1.351, 1.1.1.44), encoded by Thecc1EG019085t1 or Thecc1EG016386t1 or Thecc1EG011383t1.
- Glyceraldehyde3-phosphate + Sedoheptulose7-phosphate <=> ribose-5-phosphate + D-Xylulose5-phosphate in the stroma_0. Sedoheptulose 7 phosphate D glyceraldehyde 3 phosphate glycolaldehyde transferase d0 (EC 2.2.1.1), encoded by Thecc1EG005533t1.
- ATP + ribose-5-phosphate => AMP + H+ + PRPP in the stroma_0. ATP D ribose 5 phosphate diphosphotransferase d0 (EC 2.7.6.1), encoded by Thecc1EG001872t1 or Thecc1EG010478t1 or Thecc1EG015773t1.
- ribose-5-phosphate <=> D-Ribulose5-phosphate in the stroma_0. D ribose 5 phosphate aldose ketose isomerase d0 (EC 5.3.1.6), encoded by Thecc1EG026379t1 or Thecc1EG010816t1.
- D-Ribulose5-phosphate <=> D-Xylulose5-phosphate in the stroma_0. D-Ribulose-5-phosphate 3-epimerase (EC 5.1.3.1), encoded by Thecc1EG014095t1 or Thecc1EG017163t1.
- Glyceraldehyde3-phosphate + 6-O-phosphonato-beta-D-fructofuranose <=> D-Xylulose5-phosphate + D-Erythrose4-phosphate in the stroma_0. beta D Fructose 6 phosphate D glyceraldehyde 3 phosphate glycolaldehyde transferase d0 (EC 2.2.1.1), encoded by Thecc1EG005533t1.
- Glyceraldehyde3-phosphate + Sedoheptulose7-phosphate <=> D-Erythrose4-phosphate + 6-O-phosphonato-beta-D-fructofuranose in the stroma_0. TRANSALDOL-RXN (EC 2.2.1.2), encoded by Thecc1EG008318t1 or Thecc1EG016023t1.
- ATP + GLCN => ADP + H+ + 6-Phospho-D-gluconate in the cytosol_0. ATP:D-Gluconate 6-phosphotransferase (EC 2.7.1.12), encoded by unknown gene.
- NADP + 6-Phospho-D-gluconate => NADPH + CO2 + D-Ribulose5-phosphate in the cytosol_0. 6-Phospho-D-gluconate:NADP+ 2-oxidoreductase (decarboxylating) (EC 1.1.1.351, 1.1.1.44), encoded by Thecc1EG019085t1 or Thecc1EG016386t1 or Thecc1EG011383t1.
- H2O + 6-phospho-D-glucono-1-5-lactone <=> H+ + 6-Phospho-D-gluconate in the cytosol_0. 6-Phospho-D-glucono-1,5-lactone lactonohydrolase (EC 3.1.1.31), encoded by unknown gene.
- NADP + beta-D-Glucose 6-phosphate <=> NADPH + H+ + 6-phospho-D-glucono-1-5-lactone in the cytosol_0. beta-D-Glucose-6-phosphate:NADP+ 1-oxoreductase (EC 1.1.1.49), encoded by Thecc1EG008602t1 or Thecc1EG002394t1 or Thecc1EG017076t1.
- NADP + beta-D-Glucose 6-phosphate <=> NADPH + H+ + 6-phospho-D-glucono-1-5-lactone in the stroma_0. beta-D-Glucose-6-phosphate:NADP+ 1-oxoreductase (EC 1.1.1.49), encoded by Thecc1EG008602t1 or Thecc1EG002394t1 or Thecc1EG017076t1.
- H2O + 6-phospho-D-glucono-1-5-lactone <=> H+ + 6-Phospho-D-gluconate in the stroma_0. 6-Phospho-D-glucono-1,5-lactone lactonohydrolase (EC 3.1.1.31), encoded by unknown gene.
- NADP + 6-Phospho-D-gluconate => NADPH + CO2 + D-Ribulose5-phosphate in the stroma_0. 6-Phospho-D-gluconate:NADP+ 2-oxidoreductase (decarboxylating) (EC 1.1.1.351, 1.1.1.44), encoded by Thecc1EG019085t1 or Thecc1EG016386t1 or Thecc1EG011383t1.